gapfilled_cpd00104_c0 (C-CoMP-STC/GEM-mit1002): Glycine, serine and threonine metabolism
Organism: an organism or community that the file does not name
25 reactions and 33 genes.
The model file names no subsystems; reactions are grouped by the subsystem or pathway that their identifiers have in BiGG, VMH, KEGG or MetaCyc, so a group may be only a fragment of its pathway.

1. ATP:L-aspartate 4-phosphotransferase, EC 2.7.2.4
   ATP + L-Aspartate <=> ADP + 4-Phospho-L-aspartate  (cytosol)
   Genes: 756 or 2982

2. L-Aspartate-4-semialdehyde:NADP+ oxidoreductase (phosphorylating), EC 1.2.1.11
   NADPH + H+ + 4-Phospho-L-aspartate => NADP + Phosphate + L-Aspartate4-semialdehyde  (cytosol)
   Genes: 2446 or 1308

3. L-Homoserine:NAD+ oxidoreductase, EC 1.1.1.3
   NAD + L-Homoserine <=> NADH + H+ + L-Aspartate4-semialdehyde  (cytosol)
   Genes: 2982

4. L-Homoserine:NADP+ oxidoreductase, EC 1.1.1.3
   NADP + L-Homoserine <=> NADPH + H+ + L-Aspartate4-semialdehyde  (cytosol)
   Genes: 2982

5. Aminoacetone:oxygen oxidoreductase(deaminating)(flavin-containing), EC 1.4.3.21, 1.4.3.4
   H2O + O2 + Aminoacetone => NH3 + H2O2 + 2-Oxopropanal  (cytosol)
   Genes: 2596

6. ATP:L-homoserine O-phosphotransferase, EC 2.7.1.39
   ATP + L-Homoserine => ADP + H+ + O-Phospho-L-homoserine  (cytosol)
   Genes: 2981

7. O-phospho-L-homoserine phosphate-lyase (adding water;L-threonine-forming), EC 4.2.3.1, 4.2.99.2
   H2O + O-Phospho-L-homoserine => Phosphate + L-Threonine  (cytosol)
   Genes: 2980

8. L-threonine ammonia-lyase (2-oxobutanoate-forming), EC 4.3.1.19
   L-Threonine => NH3 + 2-Oxobutyrate  (cytosol)
   Genes: 3919

9. L-Threonine:NAD+ oxidoreductase, EC 1.1.1.103
   NAD + L-Threonine <=> NADH + H+ + L-2-Amino-acetoacetate  (cytosol)
   Genes: 60

10. O-phospho-L-serine phosphohydrolase, EC 3.1.3.3
   H2O + phosphoserine => Phosphate + L-Serine  (cytosol)
   Genes: 2618

11. L-serine ammonia-lyase, EC 4.2.1.13, 4.3.1.17, 4.3.1.19
   L-Serine => NH3 + Pyruvate  (cytosol)
   Genes: (1927 and 1927) or 3333 or 3919

12. L-Serine:pyruvate aminotransferase, EC 2.6.1.51
   Pyruvate + L-Serine <=> L-Alanine + Hydroxypyruvate  (cytosol)
   Genes: 1940 or 1527

13. 5,10-Methylenetetrahydrofolate:glycine hydroxymethyltransferase, EC 2.1.2.1
   H2O + Glycine + 5-10-Methylenetetrahydrofolate <=> L-Serine + Tetrahydrofolate  (cytosol)
   Genes: 536 or 2612

14. L-serine hydro-lyase [adding 1-C-(indol-3-yl)glycerol 3-phosphate; L-tryptophan and glyceraldehyde-3-phosphate-forming], EC 4.2.1.20
   L-Serine + Indoleglycerol phosphate => H2O + L-Tryptophan + Glyceraldehyde3-phosphate  (cytosol)
   Genes: 1373 and 1372

15. L-serine hydro-lyase (adding homocysteine; L-cystathionine-forming), EC 4.2.1.22
   L-Serine + Homocysteine <=> H2O + (2R)-2-azaniumyl-4-{[(2R)-2-azaniumyl-2-carboxylatoethyl]sulfanyl}butanoate  (cytosol)

16. S-aminomethyldihydrolipoylprotein:(6S)-tetrahydrofolate aminomethyltransferase (ammonia-forming), EC 2.1.2.10
   Tetrahydrofolate + S-Aminomethyldihydrolipoylprotein => NH3 + 5-10-Methylenetetrahydrofolate + Dihydrolipolprotein  (cytosol)
   Genes: 2871 and 2872

17. glycine:lipoylprotein oxidoreductase (decarboxylating and acceptor-aminomethylating), EC 1.4.4.2
   Glycine + H+ + Lipoylprotein => CO2 + S-Aminomethyldihydrolipoylprotein  (cytosol)
   Genes: 2870

18. 3-Phospho-D-glycerate:NAD+ 2-oxidoreductase, EC 1.1.1.95
   NAD + 3-Phosphoglycerate <=> NADH + H+ + 3-Phosphonooxypyruvate  (cytosol)
   Genes: 2890 or 3933 or 3054

19. 3-Phosphoserine:2-oxoglutarate aminotransferase, EC 2.6.1.52
   2-Oxoglutarate + phosphoserine <=> L-Glutamate + 3-Phosphonooxypyruvate  (cytosol)
   Genes: 2107

20. Glycine:2-oxoglutarate aminotransferase, EC 2.6.1.4, 2.6.1.44
   2-Oxoglutarate + Glycine <=> L-Glutamate + Glyoxalate  (cytosol)

21. choline dehydrogenase, EC 1.1.1.1
   NAD + Choline <=> NADH + H+ + Betaine aldehyde  (cytosol)
   Genes: 2808 or 616 or 1394 or 3149 or 358 or 1446

22. p-cumic alcohol:NAD+ oxidoreductase, EC 1.2.1.8
   H2O + NAD + Betaine aldehyde => NADH + 2 H+ + BET  (cytosol)
   Genes: 2807

23. p-Cumic alcohol:NADP+ oxidoreductase, EC 1.2.1.8
   H2O + NADP + Betaine aldehyde => NADPH + 2 H+ + BET  (cytosol)
   Genes: 2807

24. Acetyl-CoA:glycine C-acetyltransferase, EC 2.3.1.29
   Acetyl-CoA + Glycine => CoA + L-2-Amino-acetoacetate  (cytosol)
   Genes: 59

25. glycine:oxygen oxidoreductase (deaminating), EC 1.4.3.19, 1.4.3.2, 1.4.3.3
   H2O + O2 + Glycine => NH3 + H2O2 + Glyoxalate  (cytosol)